Lactobacillus casei 12A (Tjmoutinho/Lactobacillus): genome-scale metabolic model of Lacticaseibacillus casei 12A
File 1051650.8.xml in the GitHub repository Tjmoutinho/Lactobacillus.

The model has 1116 reactions, 1167 metabolites and 677 genes. Metabolites by compartment: cytosol 1061, extracellular 106.
The model file names no subsystems; reactions are grouped by the subsystem or pathway that their identifiers have in BiGG, VMH, KEGG or MetaCyc, so a group may be only a fragment of its pathway.

Subsystems (reactions, genes):
- Reactions with no subsystem: 296, 243
- Transport: 112, 129
- Exchange and demand reactions: 107, 0
- Purine metabolism: 52, 43
- Pyrimidine metabolism: 45, 42
- Glycolysis / Gluconeogenesis: 23, 36
- Glycine, serine and threonine metabolism: 20, 23
- Pentose phosphate pathway: 18, 26
- Galactose metabolism: 16, 27
- Histidine metabolism: 15, 18
- Porphyrin and chlorophyll metabolism: 14, 3
- Valine, leucine and isoleucine degradation: 13, 5
- Alanine, aspartate and glutamate metabolism: 13, 16
- Amino sugar and nucleotide sugar metabolism: 13, 17
- Fatty acid biosynthesis: 12, 5
- Starch and sucrose metabolism: 11, 19
- Pantothenate and CoA biosynthesis: 11, 8
- Arginine and proline metabolism: 11, 10
- One carbon pool by folate: 11, 7
- Pyruvate metabolism: 11, 22
- Pentose and glucuronate interconversions: 10, 12
- Glycerophospholipid metabolism: 10, 11
- Nicotinate and nicotinamide metabolism: 10, 10
- Terpenoid backbone biosynthesis: 9, 11
- Cysteine and methionine metabolism: 9, 12
- Lysine biosynthesis: 8, 6
- Propanoate metabolism: 8, 11
- Vitamin B6 metabolism: 8, 6
- Peptidoglycan biosynthesis: 7, 5
- Thiamine metabolism: 7, 10
- Phenylalanine, tyrosine and tryptophan biosynthesis: 7, 10
- Fructose and mannose metabolism: 7, 12
- Glyoxylate and dicarboxylate metabolism: 7, 10
- Naphthalene degradation: 7, 3
- Ubiquinone and other terpenoid-quinone biosynthesis: 7, 7
- Primary bile acid biosynthesis: 6, 2
- Fatty acid elongation: 6, 1
- Inositol phosphate metabolism: 6, 7
- Anthocyanin biosynthesis: 6, 1
- Glutathione metabolism: 5, 8
- Streptomycin biosynthesis: 5, 5
- Butanoate metabolism: 5, 4
- Sphingolipid metabolism: 4, 6
- Methane metabolism: 4, 8
- Atrazine degradation: 4, 4
- Retinol metabolism: 4, 3
- Folate biosynthesis: 4, 2
- Citrate cycle (TCA cycle): 3, 2
- beta-Alanine metabolism: 3, 4
- Glycerolipid metabolism: 3, 7
- Ascorbate and aldarate metabolism: 3, 3
- Taurine and hypotaurine metabolism: 3, 4
- Geraniol degradation: 3, 1
- Riboflavin metabolism: 3, 2
- Carbon fixation in photosynthetic organisms: 3, 5
- Chloroalkane and chloroalkene degradation: 3, 3
- Drug metabolism - cytochrome P450: 3, 2
- Tryptophan metabolism: 3, 2
- D-Glutamine and D-glutamate metabolism: 3, 3
- Limonene and pinene degradation: 2, 1
- glycerol-3-phosphate to cytochrome bo oxidase electron transfer: 2, 1
- Phenylalanine metabolism: 2, 5
- Fatty Acid Degradation: 2, 3
- Steroid biosynthesis: 2, 1
- Arachidonic acid metabolism: 2, 1
- Ether lipid metabolism: 2, 1
- Polycyclic aromatic hydrocarbon degradation: 2, 1
- Lysine degradation: 2, 1
- D-Alanine metabolism: 2, 3
- Carotenoid biosynthesis: 2, 2
- Glycosphingolipid biosynthesis - ganglio series: 2, 2
- Benzoate degradation: 2, 2
- long-chain fatty acid activation: 2, 1
- Drug metabolism - other enzymes: 2, 2
- C5-Branched dibasic acid metabolism: 2, 2
- Tyrosine metabolism: 2, 5
- superpathway of chorismate metabolism: 2, 0
- Biosynthesis of siderophore group nonribosomal peptides: 1, 1
- S-adenosyl-L-methionine cycle I: 1, 1
- superpathway of purines degradation in plants: 1, 1
- superpathway of (Kdo)2-lipid A biosynthesis: 1, 1
- (aminomethyl)phosphonate degradation: 1, 4
- Phosphonate and phosphinate metabolism: 1, 1
- 2-deoxy-D-glucose 6-phosphate degradation: 1, 1
- pyruvate fermentation to opines: 1, 1
- fructan biosynthesis: 1, 2
- glycerol degradation I: 1, 2
- citrate lyase activation: 1, 1
- Clavulanic acid biosynthesis: 1, 1
- Synthesis and degradation of ketone bodies: 1, 1
- Lipoic acid metabolism: 1, 1
- succinoglycan biosynthesis: 1, 2
- Selenocompound metabolism: 1, 3
- superoxide radicals degradation: 1, 1
- Flavone and flavonol biosynthesis: 1, 1
- rubber biosynthesis: 1, 1
- Nitrogen metabolism: 1, 1
- sophoraflavanone G biosynthesis: 1, 1
- glycerol degradation V: 1, 4
- heterolactic fermentation: 1, 3
- ATP biosynthesis: 1, 5
- Lipopolysaccharide biosynthesis: 1, 1
- superpathway of methylglyoxal degradation: 1, 2
- dibenzothiophene desulfurization: 1, 2
- lactose degradation II: 1, 1
- Cyanoamino acid metabolism: 1, 1
- ophiobolin F biosynthesis: 1, 3
- Metabolism of xenobiotics by cytochrome P450: 1, 2
- vicianin bioactivation: 1, 1
- L-lysine biosynthesis V: 1, 1
- superpathway of cytosolic glycolysis (plants), pyruvate dehydrogenase and TCA cycle: 1, 1
- sedoheptulose bisphosphate bypass: 1, 2
- Polyketide sugar unit biosynthesis: 1, 2
- pentose phosphate pathway (oxidative branch) I: 1, 1
- superpathway of pentose and pentitol degradation: 1, 2
- enterobacterial common antigen biosynthesis: 1, 0
- poly(ribitol phosphate) wall teichoic acid biosynthesis I (B. subtilis): 1, 0

Biomass reaction GramPositiveBiomass auto biomass: 41.2914 ATP + 0.00793966 NAD + 0.00793966 NADP + 0.00793966 CoA + 0.00793966 FAD + 0.00793966 Pyridoxal phosphate + 0.00793966 S-Adenosyl-L-methionine + 0.261005 L-Glutamate + 0.00793966 Heme + 0.00793966 Mn2+ + 0.409331 Glycine + 0.00793966 Zn2+ + 0.267561 L-Alanine + 0.0424026 GTP + 0.323695 L-Lysine + 0.148326 L-Aspartate + 0.00793966 GSH + 0.00793966 Sulfate + 0.193398 L-Arginine + 0.0261242 CTP + 0.261005 L-Glutamine + 0.216753 L-Serine + 0.00793966 TPP + 0.00793966 Cu2+ + 0.113498 L-Methionine + 0.0282247 UTP + 0.00793966 Ca2+ + 0.0544956 L-Tryptophan + 0.176189 L-Phenylalanine + 41.257 H+ + 0.11104 L-Tyrosine + 0.056954 L-Cysteine + 0.00793966 Tetrahydrofolate + 0.00793966 Cl- + 0.34746 L-Leucine + 0.0144369 dATP + 0.00793966 Putrescine + 0.0819482 L-Histidine + 0.161028 L-Proline + 0.148326 L-Asparagine + 0.00793966 Co2+ + 0.307716 L-Valine + 0.186842 L-Threonine + 0.00793966 Calomide + 0.00793966 10-Formyltetrahydrofolate + 0.00793966 K+ + 0.00793966 Riboflavin + 0.0124375 dGTP + 0.00793966 Mg + 0.00793966 Spermidine + 0.270429 L-Isoleucine + 0.00793966 5-Methyltetrahydrofolate + 0.0124375 dCTP + 0.0144369 TTP + 0.00793966 Siroheme + 0.00180606 Bactoprenyl diphosphate + 0.00793966 Fe2+ + 0.00793966 fe3 + 0.00180606 tcam + 0.00793966 ACP + 0.00793966 2-Demethylmenaquinone 8 + 0.00793966 Menaquinone 8 + 0.00858713 phosphatidylethanolamine dioctadecanoyl + 0.00858713 Phosphatidylglycerol dioctadecanoyl + 0.00793966 Ubiquinone-8 + 0.00180606 Peptidoglycan polymer (n subunits) + 0.00180606 glycerol teichoic acid (n=45), linked, unsubstituted + 0.00180606 glycerol teichoic acid (n=45), linked, D-ala substituted + 0.00180606 glycerol teichoic acid (n=45), linked, glucose substituted + 0.00858713 Diisoheptadecanoylphosphatidylethanolamine + 0.00858713 Dianteisoheptadecanoylphosphatidylethanolamine + 0.00858713 Diisoheptadecanoylphosphatidylglycerol + 0.00858713 Dianteisoheptadecanoylphosphatidylglycerol + 0.00180606 Stearoyllipoteichoic acid (n=24), linked, unsubstituted + 0.00180606 Isoheptadecanoyllipoteichoic acid (n=24), linked, unsubstituted + 0.00180606 Anteisoheptadecanoyllipoteichoic acid (n=24), linked, unsubstituted + 0.00180606 Stearoyllipoteichoic acid (n=24), linked, glucose substituted + 0.00180606 Isoheptadecanoyllipoteichoic acid (n=24), linked, glucose substituted + 0.00180606 Anteisoheptadecanoyllipoteichoic acid (n=24), linked, glucose substituted + 0.00180606 Stearoyllipoteichoic acid (n=24), linked, N-acetyl-D-glucosamine + 0.00180606 Isoheptadecanoyllipoteichoic acid (n=24), linked, N-acetyl-D-glucosamine + 0.00180606 Anteisoheptadecanoyllipoteichoic acid (n=24), linked, N-acetyl-D-glucosamine + 0.00180606 Stearoyllipoteichoic acid (n=24), linked, D-alanine substituted + 0.00180606 Isoheptadecanoyllipoteichoic acid (n=24), linked, D-alanine substituted + 0.00180606 Anteisoheptadecanoyllipoteichoic acid (n=24), linked, D-alanine substituted + 0.00858713 Stearoylcardiolipin (B. subtilis) + 0.00858713 Isoheptadecanoylcardiolipin (B. subtilis) + 0.00858713 Anteisoheptadecanoylcardiolipin (B. subtilis) + Protein biosynthesis + DNA replication + RNA transcription => 45.354 H2O + 41.257 ADP + 41.2491 Phosphate + 0.184895 PPi + 0.00793966 Dimethylbenzimidazole + 0.00793966 Cobinamide + Biomass + 0.00793966 apo-ACP + 0.00722423 Peptidoglycan polymer (n-1 subunits)